Glycolysis / Gluconeogenesis in an organism or community that the file does not name
Subsystem of SRR9220114.asm1 (Gibbons-Lab/2021_microbiome_course_data), a genome-scale metabolic model of an organism or community that the file does not name. It holds 32 reactions and 63 genes.
The model file names no subsystems; reactions are grouped by the subsystem or pathway that their identifiers have in BiGG, VMH, KEGG or MetaCyc, so a group may be only a fragment of its pathway.

1. 6-phospho-beta-glucosidase, EC 3.2.1.86
   H2O + Salicin 6-phosphate ⇌ 2-(Hydroxymethyl)phenol + D-Glucose 6-phosphate  (cytosol)
   Genes: k141_145_24

2. Glucose-6-phosphate phosphatase, EC 3.1.3.58, 3.1.3.9
   D-Glucose 6-phosphate + H2O → D-Glucose + Phosphate  (cytosol)
   Genes: k141_150_106 or k141_264_76 or k141_78_58

3. GalMr_2
   Alpha D-glucose ⇌ D-Glucose  (cytosol)

4. Hexokinase (D-glucose:ATP), EC 2.7.1.1, 2.7.1.2
   ATP + D-Glucose → ADP + D-Glucose 6-phosphate + H+  (cytosol)
   Genes: k141_148_13 or k141_284_25 or k141_91_6

5. Glucose-6-phosphate isomerase, EC 5.3.1.9
   D-Glucose 6-phosphate ⇌ D-Fructose 6-phosphate  (cytosol)
   Genes: k141_297_2

6. Fructose 6-phosphate aldolase, EC 4.1.2
   D-Fructose 6-phosphate ⇌ Dihydroxyacetone + Glyceraldehyde 3-phosphate  (cytosol)
   Genes: k141_264_79 or k141_4_52

7. Fructose-bisphosphate aldolase, EC 4.1.2.13
   D-Fructose 1,6-bisphosphate ⇌ Dihydroxyacetone phosphate + Glyceraldehyde 3-phosphate  (cytosol)
   Genes: k141_152_13 or k141_235_3 or k141_246_3 or k141_246_4 or k141_266_41 or k141_318_7 or k141_42_81

8. Triose-phosphate isomerase, EC 5.3.1.1
   Dihydroxyacetone phosphate ⇌ Glyceraldehyde 3-phosphate  (cytosol)
   Genes: k141_235_4 or k141_4_21

9. Glyceraldehyde-3-phosphate dehydrogenase, EC 1.2.1.12, 1.2.1.59
   Glyceraldehyde 3-phosphate + NAD+ + Phosphate ⇌ 3-Phospho-D-glyceroyl phosphate + H+ + NADH  (cytosol)
   Genes: k141_1_10 or k141_235_5 or k141_42_87

10. Glyceraldehyde-3-phosphate dehydrogenase (NAD(P)+) (phosphorylating), EC 1.2.1.13, 1.2.1.59
   3-Phospho-D-glyceroyl phosphate + H+ + NADPH → Glyceraldehyde 3-phosphate + NADP+ + Phosphate  (cytosol)
   Genes: k141_1_10 or k141_235_5

11. GD3P2
   Glyceraldehyde 3-phosphate + H2O + NADP+ → 3-Phospho-D-glycerate + 2 H+ + NADPH  (cytosol)
   Genes: k141_153_12

12. Phosphoglycerate kinase, EC 2.7.2.3
   3-Phospho-D-glycerate + ATP ⇌ 3-Phospho-D-glyceroyl phosphate + ADP  (cytosol)
   Genes: k141_235_4

13. Phosphoglycerate mutase, EC 5.4.2.1, 5.4.2.11, 5.4.2.12
   D-Glycerate 2-phosphate ⇌ 3-Phospho-D-glycerate  (cytosol)
   Genes: k141_185_16 or k141_264_6 or k141_318_51

14. Glucose 6 phosphate isomerase, EC 5.3.1.9
   Beta D glucose 6 phosphate ⇌ D-Fructose 6-phosphate  (cytosol)
   Genes: k141_297_2

15. Phosphofructokinase, EC 2.7.1.11
   ATP + D-Fructose 6-phosphate → ADP + D-Fructose 1,6-bisphosphate + H+  (cytosol)
   Genes: k141_42_31 or k141_4_18 or (k141_42_31 and k141_4_18)

16. Fructose-bisphosphatase, EC 3.1.3.11
   D-Fructose 1,6-bisphosphate + H2O → D-Fructose 6-phosphate + Phosphate  (cytosol)
   Genes: k141_229_12 or k141_235_13 or k141_23_18 or k141_273_20 or k141_321_12 or k141_4_27

17. Glucose-6-phosphateisomerase,glycosome
   Alpha-D-glucose 6 phosphate ⇌ D-Fructose 6-phosphate  (cytosol)
   Genes: k141_297_2

18. Alcohol dehydrogenase (ethanol, NADP), EC 1.1.1.1, 1.1.1.184, 1.1.1.2, 1.1.1.21, 1.1.1.71
   Ethanol + NADP+ ⇌ Acetaldehyde + H+ + NADPH  (cytosol)
   Genes: k141_138_24 or k141_156_10 or k141_243_23 or k141_321_24 or k141_58_5

19. Enolase, EC 4.2.1.11
   D-Glycerate 2-phosphate ⇌ H2O + Phosphoenolpyruvate  (cytosol)
   Genes: k141_311_97

20. Pyruvate kinase, EC 2.7.1.40
   ADP + H+ + Phosphoenolpyruvate → ATP + Pyruvate  (cytosol)
   Genes: k141_284_49 or k141_293_20 or k141_322_41

21. L-lactate dehydrogenase, EC 1.1.1.27
   L-Lactate + NAD+ ⇌ H+ + NADH + Pyruvate  (cytosol)
   Genes: k141_152_38 or k141_318_58

22. Pyruvate dehydrogenase, EC 1.2.1.51, 1.2.4.1, 1.8.1.4, 2.3.1.12
   CoA + NAD+ + Pyruvate → Acetyl-CoA + CO2 + NADH  (cytosol)
   Genes: k141_303_21 or (k141_220_28 and k141_303_23) or (k141_231_3 and k141_303_22) or (k141_303_21 and k141_303_22) or (k141_220_28 and k141_231_3 and k141_303_23) or (k141_303_21 and k141_303_22 and k141_303_23)

23. Pyruvate-ferredoxin oxidoreductase, EC 1.2.7.1, 1.2.7.11
   CoA + 2 Oxidized ferredoxin + Pyruvate → Acetyl-CoA + CO2 + 2 Reduced ferredoxin + H+  (cytosol)
   Genes: k141_279_7

24. Phosphoenolpyruvate synthase, EC 2.7.9.2
   ATP + H2O + Pyruvate → AMP + 2 H+ + Phosphoenolpyruvate + Phosphate  (cytosol)
   Genes: k141_42_11

25. Glucose-1-phosphatase, EC 3.1.3.10
   D-Glucose 1-phosphate + H2O → D-Glucose + Phosphate  (cytosol)
   Genes: k141_150_106 or k141_229_12 or k141_243_19

26. Glucose-1-phosphatase, EC 3.1.3.10
   D-Glucose 1-phosphate + H2O → D-Glucose + Phosphate  (periplasm)
   Genes: k141_284_132 or k141_291_35

27. Glycine-cleavage complex, EC 1.8.1.4
   Dihydrolipolprotein H2S2X + NAD+ → H+ + Lipoylprotein S2X + NADH  (cytosol)
   Genes: k141_231_3 or k141_303_21 or (k141_303_21 and k141_4_69) or (k141_145_22 and k141_145_23 and k141_303_21)

28. Glucose-1-phosphate adenylyltransferase, EC 2.7.7.27
   ATP + D-Glucose 1-phosphate + H+ → ADPglucose + Diphosphate  (cytosol)
   Genes: k141_190_89 or k141_69_3

29. Glucokinase/hexokinase (glc-A)
   ATP + Alpha D-glucose → ADP + Alpha-D-glucose 6 phosphate + H+  (cytosol)
   Genes: k141_284_25

30. Phosphoenolpyruvate carboxykinase (GTP), EC 4.1.1.32
   GTP + Oxaloacetate → CO2 + GDP + Phosphoenolpyruvate  (cytosol)
   Genes: k141_190_60

31. 1,4-alpha-glucan branching enzyme (glycogen -> bglycogen), EC 2.4.1.18
   Glycogen C6H10O5 → Branching glycogen  (cytosol)
   Genes: k141_190_91

32. Glycogen debranching enzyme (bglycogen -> glycogen), EC 2.4.1.18
   Branching glycogen → Glycogen C6H10O5  (cytosol)
   Genes: k141_190_90

Genes: k141_145_24, k141_138_24, k141_156_10, k141_243_23, k141_321_24, k141_58_5, k141_311_97, k141_264_79, k141_4_52, k141_152_13, k141_235_3, k141_246_3, k141_246_4, k141_266_41, k141_318_7, k141_42_81, k141_229_12, k141_235_13, k141_23_18, k141_273_20, k141_321_12, k141_4_27, k141_150_106, k141_243_19, k141_284_132, k141_291_35, k141_297_2, k141_264_76, k141_78_58, k141_1_10, k141_235_5, k141_42_87, k141_231_3, k141_303_21, k141_4_69, k141_145_22, k141_145_23, k141_153_12, k141_190_91, k141_190_90, k141_190_89, k141_69_3, k141_284_25, k141_148_13, k141_91_6, k141_152_38, k141_318_58, k141_220_28, k141_303_23, k141_303_22, k141_190_60, k141_42_31, k141_4_18, k141_235_4, k141_185_16, k141_264_6, k141_318_51, k141_279_7, k141_42_11, k141_284_49, k141_293_20, k141_322_41, k141_4_21